One subsystem of LPlantarum (Anna-cell/mimeco), a genome-scale metabolic model of an organism or community that the file does not name: 3 reactions and 1 gene.

reaction | equation | compartment | EC | gene rule | PMID
3-oxoadipate:NAD+ oxidoreductase | H+ + NADH + Maleylacetate => NAD + 3-Oxoadipate | cytosol | 1.3.1.32 | WP_003642338.1 | -
3-oxoadipate:NADP+ oxidoreductase | H+ + NADPH + Maleylacetate => NADP + 3-Oxoadipate | cytosol | 1.3.1.32 | WP_003642338.1 | -
maleylacetate reductase | H+ + NADH + 5-Methylmaleylacetate => NAD + 2-Methyl-3-oxoadipate | cytosol | 1.3.1.32 | WP_003642338.1 | -

Subsystem: pentachlorophenol degradation